One subsystem of Lactobacillus fermentum strain LfQi6 (Tjmoutinho/Lactobacillus), a genome-scale metabolic model of Limosilactobacillus fermentum: 81 reactions and 53 genes.
The model file names no subsystems; reactions are grouped by the subsystem or pathway that their identifiers have in BiGG, VMH, KEGG or MetaCyc, so a group may be only a fragment of its pathway.

1. hydrogenase (ubiquinone-8: 2 protons), EC 1.18.99.1
   2 H+ [cytosol] + H2 [cytosol] + Ubiquinone-8 [cytosol] → 2 H+ [extracellular] + Ubiquinol-8 [cytosol]
   Genes: 1613__SBML_DOT SBML_DOT__peg_._1528

2. L-methionine R-oxide transport via ABC system
   H2O [cytosol] + ATP [cytosol] + L-methionine R-oxide [extracellular] → ADP [cytosol] + Phosphate [cytosol] + H+ [cytosol] + L-methionine R-oxide [cytosol]
   Genes: (1613__SBML_DOT SBML_DOT__peg_._1252 or 1613__SBML_DOT SBML_DOT__peg_._1627 or 1613__SBML_DOT SBML_DOT__peg_._900) and 1613__SBML_DOT SBML_DOT__peg_._898

3. Lead (Pb+2) ABC transporter
   H2O [cytosol] + ATP [cytosol] + Pb [cytosol] → ADP [cytosol] + Phosphate [cytosol] + H+ [cytosol] + Pb [extracellular]
   Genes: 1613__SBML_DOT SBML_DOT__peg_._747 or 1613__SBML_DOT SBML_DOT__peg_._819

4. glycine transport in/out via proton symport, EC 2.A.3.1.-
   Glycine [extracellular] + H+ [extracellular] ⇌ Glycine [cytosol] + H+ [cytosol]
   Genes: 1613__SBML_DOT SBML_DOT__peg_._281 or 1613__SBML_DOT SBML_DOT__peg_._880

5. salicin transport via PEP:Pyr PTS
   Phosphoenolpyruvate [cytosol] + Salicin [extracellular] ⇌ Pyruvate [cytosol] + Salicin-6P [cytosol]
   Genes: 1613__SBML_DOT SBML_DOT__peg_._348 or 1613__SBML_DOT SBML_DOT__peg_._772

6. D-glucosamine transport via PEP:Pyr PTS
   Phosphoenolpyruvate [cytosol] + GLUM [extracellular] ⇌ Pyruvate [cytosol] + D-Glucosamine phosphate [cytosol]
   Genes: 1613__SBML_DOT SBML_DOT__peg_._348 or 1613__SBML_DOT SBML_DOT__peg_._772

7. D-fructose transport via PEP:Pyr PTS
   Phosphoenolpyruvate [cytosol] + D-Fructose [extracellular] ⇌ Pyruvate [cytosol] + D-fructose-1-phosphate [cytosol]
   Genes: 1613__SBML_DOT SBML_DOT__peg_._348 or 1613__SBML_DOT SBML_DOT__peg_._772

8. mannitol transport via PEP:Pyr PTS
   Phosphoenolpyruvate [cytosol] + D-Mannitol [extracellular] ⇌ Pyruvate [cytosol] + D-mannitol-1-phosphate [cytosol]
   Genes: 1613__SBML_DOT SBML_DOT__peg_._348 or 1613__SBML_DOT SBML_DOT__peg_._772

9. maltose transport via PEP:Pyr PTS
   Phosphoenolpyruvate [cytosol] + Maltose [extracellular] ⇌ Pyruvate [cytosol] + maltose-6-phosphate [cytosol]
   Genes: 1613__SBML_DOT SBML_DOT__peg_._348 or 1613__SBML_DOT SBML_DOT__peg_._772

10. sucrose transport via PEP:Pyr PTS
   Phosphoenolpyruvate [cytosol] + Sucrose [extracellular] ⇌ Pyruvate [cytosol] + 6-Phosphosucrose [cytosol]
   Genes: (1613__SBML_DOT SBML_DOT__peg_._348 or 1613__SBML_DOT SBML_DOT__peg_._772) and 1613__SBML_DOT SBML_DOT__peg_._563 and 1613__SBML_DOT SBML_DOT__peg_._563

11. Galactitol transport via PEP:Pyr PTS
   Phosphoenolpyruvate [cytosol] + Dulcose [extracellular] ⇌ Pyruvate [cytosol] + Galactitol 1-phosphate [cytosol]
   Genes: 1613__SBML_DOT SBML_DOT__peg_._348 or 1613__SBML_DOT SBML_DOT__peg_._772

12. N-Acetyl-D-glucosamine transport via PEP:Pyr PTS
   Phosphoenolpyruvate [cytosol] + N-Acetyl-D-glucosamine [extracellular] ⇌ Pyruvate [cytosol] + N-Acetyl-D-glucosamine 6-phosphate [cytosol]
   Genes: 1613__SBML_DOT SBML_DOT__peg_._348 or 1613__SBML_DOT SBML_DOT__peg_._772

13. arbutin transport via PEP:Pyr PTS
   Phosphoenolpyruvate [cytosol] + Ursin [extracellular] ⇌ Pyruvate [cytosol] + Arbutin-6P [cytosol]
   Genes: 1613__SBML_DOT SBML_DOT__peg_._348 or 1613__SBML_DOT SBML_DOT__peg_._772

14. D-sorbitol transport via PEP:Pyr PTS
   Phosphoenolpyruvate [cytosol] + Sorbitol [extracellular] ⇌ Pyruvate [cytosol] + Sorbitol 6-phosphate [cytosol]
   Genes: 1613__SBML_DOT SBML_DOT__peg_._348 or 1613__SBML_DOT SBML_DOT__peg_._772

15. D-mannose transport via PEP:Pyr PTS
   Phosphoenolpyruvate [cytosol] + D-Mannose [extracellular] ⇌ Pyruvate [cytosol] + D-mannose-6-phosphate [cytosol]
   Genes: 1613__SBML_DOT SBML_DOT__peg_._1318 or ((1613__SBML_DOT SBML_DOT__peg_._348 or 1613__SBML_DOT SBML_DOT__peg_._772) and 1613__SBML_DOT SBML_DOT__peg_._1319 and 1613__SBML_DOT SBML_DOT__peg_._1320 and 1613__SBML_DOT SBML_DOT__peg_._1320)

16. D-glucose transport via PEP:Pyr PTS
   D-Glucose [extracellular] + Phosphoenolpyruvate [cytosol] ⇌ Pyruvate [cytosol] + D-glucose-6-phosphate [cytosol]
   Genes: 1613__SBML_DOT SBML_DOT__peg_._348 or 1613__SBML_DOT SBML_DOT__peg_._772

17. trehalose transport via PEP:Pyr PTS
   Phosphoenolpyruvate [cytosol] + TRHL [extracellular] ⇌ Pyruvate [cytosol] + Trehalose 6-phosphate [cytosol]
   Genes: 1613__SBML_DOT SBML_DOT__peg_._348 or 1613__SBML_DOT SBML_DOT__peg_._772

18. cellobiose transport via PEP:Pyr PTS
   Phosphoenolpyruvate [cytosol] + CELB [extracellular] ⇌ Pyruvate [cytosol] + cellobiose 6-phoshate [cytosol]
   Genes: 1613__SBML_DOT SBML_DOT__peg_._1689

19. Cadmium-translocating P-type ATPase, EC 3.6.3.3, 3.6.3.46, 3.A.3.-.-
   H2O [cytosol] + ATP [cytosol] + Cd2+ [cytosol] → ADP [cytosol] + Phosphate [cytosol] + H+ [cytosol] + Cd2+ [extracellular]
   Genes: 1613__SBML_DOT SBML_DOT__peg_._747 or 1613__SBML_DOT SBML_DOT__peg_._819

20. H2Ot5
   H2O [cytosol] → H2O [extracellular]

21. glycerol-3-phosphate transport in via proton symport
   H+ [extracellular] + Glycerol-3-phosphate [extracellular] ⇌ H+ [cytosol] + Glycerol-3-phosphate [cytosol]
   Genes: 1613__SBML_DOT SBML_DOT__peg_._766

22. L-arabinose transport via proton symport
   H+ [extracellular] + L-Arabinose [extracellular] ⇌ H+ [cytosol] + L-Arabinose [cytosol]
   Genes: 1613__SBML_DOT SBML_DOT__peg_._530

23. D-gluconate transport via proton symport, reversible
   H+ [extracellular] + GLCN [extracellular] ⇌ H+ [cytosol] + GLCN [cytosol]
   Genes: 1613__SBML_DOT SBML_DOT__peg_._1761

24. Ammonia transport via diffusion
   NH3 [extracellular] ⇌ NH3 [cytosol]
   Genes: 1613__SBML_DOT SBML_DOT__peg_._727

25. arginine/ornithine antiporter
   L-Arginine [extracellular] + Ornithine [cytosol] ⇌ L-Arginine [cytosol] + Ornithine [extracellular]
   Genes: 1613__SBML_DOT SBML_DOT__peg_._1498

26. iron (II) transport via ABC system
   H2O [cytosol] + ATP [cytosol] + Fe2+ [extracellular] → ADP [cytosol] + Phosphate [cytosol] + H+ [cytosol] + Fe2+ [cytosol]
   Genes: 1613__SBML_DOT SBML_DOT__peg_._1723

27. NMN permease
   Nicotinamide ribonucleotide [extracellular] ⇌ Nicotinamide ribonucleotide [cytosol]
   Genes: 1613__SBML_DOT SBML_DOT__peg_._691

28. phosphate-transporting ATPase, EC 3.6.3.27, 3.A.1.7.-, 7.3.2.1
   H2O [cytosol] + ATP [cytosol] + Phosphate [extracellular] ⇌ ADP [cytosol] + 2 Phosphate [cytosol] + H+ [cytosol]
   Genes: (1613__SBML_DOT SBML_DOT__peg_._107 or 1613__SBML_DOT SBML_DOT__peg_._135) and 1613__SBML_DOT SBML_DOT__peg_._136 and 1613__SBML_DOT SBML_DOT__peg_._137 and 1613__SBML_DOT SBML_DOT__peg_._138

29. nonpolar-amino-acid-transporting ATPase, EC 3.6.3.22
   H2O [cytosol] + ATP [cytosol] + L-Methionine [extracellular] → ADP [cytosol] + Phosphate [cytosol] + L-Methionine [cytosol] + H+ [cytosol]
   Genes: (1613__SBML_DOT SBML_DOT__peg_._1252 or 1613__SBML_DOT SBML_DOT__peg_._1627 or 1613__SBML_DOT SBML_DOT__peg_._900) and 1613__SBML_DOT SBML_DOT__peg_._898

30. cytochrome oxidase bo3 (ubiquinol-8: 2.5 protons)
   0.5 O2 [cytosol] + 2.5 H+ [cytosol] + Ubiquinol-8 [cytosol] → H2O [cytosol] + 2.5 H+ [extracellular] + Ubiquinone-8 [cytosol]
   Genes: 1613__SBML_DOT SBML_DOT__peg_._1527 and 1613__SBML_DOT SBML_DOT__peg_._1528

31. zinc transport via ABC system, EC 3.A.1.15.-, 7.2.2.s
   H2O [cytosol] + ATP [cytosol] + Zn2+ [extracellular] → ADP [cytosol] + Phosphate [cytosol] + Zn2+ [cytosol] + H+ [cytosol]
   Genes: 1613__SBML_DOT SBML_DOT__peg_._1612

32. D-serine transport via proton symport, EC 2.A.3.1.-
   H+ [extracellular] + D-Serine [extracellular] ⇌ H+ [cytosol] + D-Serine [cytosol]
   Genes: 1613__SBML_DOT SBML_DOT__peg_._281 or 1613__SBML_DOT SBML_DOT__peg_._880

33. SERt2, EC 2.A.42.-.-
   L-Serine [extracellular] + H+ [extracellular] ⇌ L-Serine [cytosol] + H+ [cytosol]
   Genes: 1613__SBML_DOT SBML_DOT__peg_._281 or 1613__SBML_DOT SBML_DOT__peg_._880

34. D-xylose transport in via proton symport
   H+ [extracellular] + Xylose [extracellular] ⇌ H+ [cytosol] + Xylose [cytosol]
   Genes: 1613__SBML_DOT SBML_DOT__peg_._530

35. D-methionine transport via ABC system, EC 7.4.2.j
   H2O [cytosol] + ATP [cytosol] + D-Methionine [extracellular] → ADP [cytosol] + Phosphate [cytosol] + H+ [cytosol] + D-Methionine [cytosol]
   Genes: (1613__SBML_DOT SBML_DOT__peg_._1252 or 1613__SBML_DOT SBML_DOT__peg_._1627 or 1613__SBML_DOT SBML_DOT__peg_._900) and 1613__SBML_DOT SBML_DOT__peg_._898

36. Xanthine ion-coupled transport, EC 2.A.40.-.-
   H+ [extracellular] + XAN [extracellular] ⇌ H+ [cytosol] + XAN [cytosol]
   Genes: 1613__SBML_DOT SBML_DOT__peg_._294 or 1613__SBML_DOT SBML_DOT__peg_._739

37. riboflavin transport in via proton symport
   H+ [extracellular] + Riboflavin [extracellular] ⇌ H+ [cytosol] + Riboflavin [cytosol]
   Genes: 1613__SBML_DOT SBML_DOT__peg_._1141

38. D-alanine transport via proton symport, EC 2.A.3.1.-
   H+ [extracellular] + D-Alanine [extracellular] ⇌ H+ [cytosol] + D-Alanine [cytosol]
   Genes: (1613__SBML_DOT SBML_DOT__peg_._281 or 1613__SBML_DOT SBML_DOT__peg_._880) or (1613__SBML_DOT SBML_DOT__peg_._281 or 1613__SBML_DOT SBML_DOT__peg_._880)

39. D-galactose transport in via proton symport
   H+ [extracellular] + Galactose [extracellular] ⇌ H+ [cytosol] + Galactose [cytosol]
   Genes: 1613__SBML_DOT SBML_DOT__peg_._530 or 1613__SBML_DOT SBML_DOT__peg_._773

40. Na+/malate symporter
   L-Malate [extracellular] + Na+ [extracellular] ⇌ L-Malate [cytosol] + Na+ [cytosol]
   Genes: 1613__SBML_DOT SBML_DOT__peg_._553

41. Maltose permease MAL31, EC 2.A.56.-.-
   H+ [extracellular] + L-Malate [extracellular] ⇌ H+ [cytosol] + L-Malate [cytosol]
   Genes: 1613__SBML_DOT SBML_DOT__peg_._553

42. L-lysine reversible transport via proton symport
   L-Lysine [extracellular] + H+ [extracellular] ⇌ L-Lysine [cytosol] + H+ [cytosol]
   Genes: 1613__SBML_DOT SBML_DOT__peg_._510 or 1613__SBML_DOT SBML_DOT__peg_._970

43. ATP phosphohydrolase (ferric-ion-transporting), EC 3.6.3.30, 7.2.2.e
   H2O [cytosol] + ATP [cytosol] + fe3 [extracellular] → ADP [cytosol] + Phosphate [cytosol] + H+ [cytosol] + fe3 [cytosol]

44. Proton sodium antiport
   H+ [cytosol] + Na+ [extracellular] ⇌ H+ [extracellular] + Na+ [cytosol]
   Genes: 1613__SBML_DOT SBML_DOT__peg_._1626 or 1613__SBML_DOT SBML_DOT__peg_._425

45. manganese transport in via proton symport, EC 2.A.55.-.-
   Mn2+ [extracellular] + H+ [extracellular] → Mn2+ [cytosol] + H+ [cytosol]
   Genes: 1613__SBML_DOT SBML_DOT__peg_._1890 or 1613__SBML_DOT SBML_DOT__peg_._41 or 1613__SBML_DOT SBML_DOT__peg_._50 or 1613__SBML_DOT SBML_DOT__peg_._982

46. cobalt transport in/out via permease (no H+)
   Co2+ [cytosol] ⇌ Co2+ [extracellular]
   Genes: 1613__SBML_DOT SBML_DOT__peg_._738

47. L-methionine S-oxide transport via ABC system
   H2O [cytosol] + ATP [cytosol] + L-Methionine S-oxide [extracellular] → ADP [cytosol] + Phosphate [cytosol] + H+ [cytosol] + L-Methionine S-oxide [cytosol]
   Genes: (1613__SBML_DOT SBML_DOT__peg_._1252 or 1613__SBML_DOT SBML_DOT__peg_._1627 or 1613__SBML_DOT SBML_DOT__peg_._900) and 1613__SBML_DOT SBML_DOT__peg_._898

48. Transport of a-ketoglutarate, extracellular, EC 2.A.1.6.-
   2-Oxoglutarate [extracellular] + H+ [extracellular] ⇌ 2-Oxoglutarate [cytosol] + H+ [cytosol]
   Genes: 1613__SBML_DOT SBML_DOT__peg_._553 or 1613__SBML_DOT SBML_DOT__peg_._318

49. Mercury (Hg+2) ABC transporter
   H2O [cytosol] + ATP [cytosol] + Hg2+ [cytosol] → ADP [cytosol] + Phosphate [cytosol] + H+ [cytosol] + Hg2+ [extracellular]
   Genes: 1613__SBML_DOT SBML_DOT__peg_._747 or 1613__SBML_DOT SBML_DOT__peg_._819

50. cytochrome oxidase bd (menaquinol-8: 2 protons)
   0.5 O2 [cytosol] + 2 H+ [cytosol] + Menaquinol 8 [cytosol] → H2O [cytosol] + 2 H+ [extracellular] + Menaquinone 8 [cytosol]
   Genes: 1613__SBML_DOT SBML_DOT__peg_._1528 or 1613__SBML_DOT SBML_DOT__peg_._1527

51. Hypoxanthine ion-coupled transport
   H+ [extracellular] + HYXN [extracellular] ⇌ H+ [cytosol] + HYXN [cytosol]
   Genes: 1613__SBML_DOT SBML_DOT__peg_._1004

52. Biotin ABC transporter
   H2O [cytosol] + ATP [cytosol] + BIOT [extracellular] → ADP [cytosol] + Phosphate [cytosol] + H+ [cytosol] + BIOT [cytosol]
   Genes: 1613__SBML_DOT SBML_DOT__peg_._1478

53. O2 transport via diffusion
   O2 [extracellular] ⇌ O2 [cytosol]

54. Uracil permease, EC 2.A.40.-.-
   H+ [extracellular] + Uracil [extracellular] ⇌ H+ [cytosol] + Uracil [cytosol]
   Genes: 1613__SBML_DOT SBML_DOT__peg_._2156

55. ATP phosphohydrolase (polar-amino-acid-importing), EC 3.6.3.21, 7.4.2.1
   H2O [cytosol] + ATP [cytosol] + L-Glutamine [extracellular] → ADP [cytosol] + Phosphate [cytosol] + L-Glutamine [cytosol] + H+ [cytosol]
   Genes: 1613__SBML_DOT SBML_DOT__peg_._881

56. Potassium uptake, EC 1.A.1.-.-
   K+ [extracellular] ⇌ K+ [cytosol]
   Genes: 1613__SBML_DOT SBML_DOT__peg_._2077

57. thiamine transport via ABC system, EC 7.6.2.p
   H2O [cytosol] + ATP [cytosol] + Thiamin [extracellular] → ADP [cytosol] + Phosphate [cytosol] + H+ [cytosol] + Thiamin [cytosol]
   Genes: 1613__SBML_DOT SBML_DOT__peg_._752 and 1613__SBML_DOT SBML_DOT__peg_._753

58. CO2 transporter via diffusion
   CO2 [extracellular] ⇌ CO2 [cytosol]

59. L-valine transport in via proton symport
   H+ [extracellular] + L-Valine [extracellular] → H+ [cytosol] + L-Valine [cytosol]

60. Menaquinone transport
   Menaquinone 7 [extracellular] → Menaquinone 7 [cytosol]

61. Dephospho-CoA transporter
   2 H+ [extracellular] + Dephospho-CoA [extracellular] → 2 H+ [cytosol] + Dephospho-CoA [cytosol]

62. calcium transport in/out via proton antiporter, EC 2.A.19.-.-
   Ca2+ [extracellular] + H+ [cytosol] → Ca2+ [cytosol] + H+ [extracellular]

63. chlorideion transport out via diffusion
   Cl- [extracellular] → Cl- [cytosol]

64. oxidized glutathione irreversible uniport
   Oxidized glutathione [extracellular] → Oxidized glutathione [cytosol]

65. Octadecanoate transport via proton symport
   H+ [extracellular] + ocdca [extracellular] → H+ [cytosol] + ocdca [cytosol]

66. sulfate transport in via proton symport, EC 2.A.53.-.-
   Sulfate [extracellular] + H+ [extracellular] → Sulfate [cytosol] + H+ [cytosol]

67. 4-Hydroxybenzoate transport via proton symport
   H+ [extracellular] + 4-Hydroxybenzoate [extracellular] → H+ [cytosol] + 4-Hydroxybenzoate [cytosol]

68. Heme transport via ABC system
   H2O [cytosol] + ATP [cytosol] + Heme [extracellular] → ADP [cytosol] + Phosphate [cytosol] + Heme [cytosol] + H+ [cytosol]

69. folate transport via proton simport
   H+ [extracellular] + Folate [extracellular] → H+ [cytosol] + Folate [cytosol]

70. spermidine transport via ABC system, EC 3.6.3.31
   H2O [cytosol] + ATP [cytosol] + Spermidine [extracellular] → ADP [cytosol] + Phosphate [cytosol] + H+ [cytosol] + Spermidine [cytosol]

71. Branched chain amino acid:H+ symporter (Leucine)
   H+ [extracellular] + L-Leucine [extracellular] → H+ [cytosol] + L-Leucine [cytosol]

72. L-tryptophan transport in via proton symport, EC 2.A.3.1.-
   L-Tryptophan [extracellular] + H+ [extracellular] → L-Tryptophan [cytosol] + H+ [cytosol]

73. TYRt6, EC 2.A.3.1.-
   H+ [extracellular] + L-Tyrosine [extracellular] → H+ [cytosol] + L-Tyrosine [cytosol]

74. PHEt6, EC 2.A.3.1.-
   L-Phenylalanine [extracellular] + H+ [extracellular] → L-Phenylalanine [cytosol] + H+ [cytosol]

75. thiosulfate transport via ABC system, EC 3.6.3.25, 7.3.2.d
   H2O [cytosol] + ATP [cytosol] + H2S2O3 [extracellular] → ADP [cytosol] + Phosphate [cytosol] + H+ [cytosol] + H2S2O3 [cytosol]

76. Branched chain amino acid:H+ symporter (Isoleucine)
   H+ [extracellular] + L-Isoleucine [extracellular] → H+ [cytosol] + L-Isoleucine [cytosol]

77. CoA transporter
   CoA [extracellular] → CoA [cytosol]

78. Copper transport via ABC system
   H2O [cytosol] + ATP [cytosol] + Cu2+ [extracellular] → ADP [cytosol] + Phosphate [cytosol] + Cu2+ [cytosol] + H+ [cytosol]
   Genes: 1613__SBML_DOT SBML_DOT__peg_._747 or 1613__SBML_DOT SBML_DOT__peg_._819

79. Copper-transporting ATPase, EC 3.6.3.-, 3.6.3.4, 3.A.3.-.-
   H2O [cytosol] + ATP [cytosol] + Cu2+ [cytosol] → ADP [cytosol] + Phosphate [cytosol] + Cu2+ [extracellular] + H+ [cytosol]
   Genes: 1613__SBML_DOT SBML_DOT__peg_._747 or 1613__SBML_DOT SBML_DOT__peg_._819

80. Mg2+-importing ATPase, EC 3.6.3.2, 7.2.2.m
   H2O [cytosol] + ATP [cytosol] + Mg [extracellular] → ADP [cytosol] + Phosphate [cytosol] + H+ [cytosol] + Mg [cytosol]

81. magnesium transport in/out via permease (no H+), EC 1.A.35.-.-
   Mg [cytosol] ⇌ Mg [extracellular]
   Genes: 1613__SBML_DOT SBML_DOT__peg_._738

Genes: 1613__SBML_DOT, SBML_DOT__peg_._1528, SBML_DOT__peg_._1252, SBML_DOT__peg_._1627, SBML_DOT__peg_._900, SBML_DOT__peg_._898, SBML_DOT__peg_._747, SBML_DOT__peg_._819, SBML_DOT__peg_._281, SBML_DOT__peg_._880, SBML_DOT__peg_._348, SBML_DOT__peg_._772, SBML_DOT__peg_._766, SBML_DOT__peg_._530, SBML_DOT__peg_._1761, SBML_DOT__peg_._727, SBML_DOT__peg_._1498, SBML_DOT__peg_._1723, SBML_DOT__peg_._691, SBML_DOT__peg_._107, SBML_DOT__peg_._135, SBML_DOT__peg_._136, SBML_DOT__peg_._137, SBML_DOT__peg_._138, SBML_DOT__peg_._1527, SBML_DOT__peg_._1612, SBML_DOT__peg_._563, SBML_DOT__peg_._294, SBML_DOT__peg_._739, SBML_DOT__peg_._1141, SBML_DOT__peg_._773, SBML_DOT__peg_._553, SBML_DOT__peg_._1318, SBML_DOT__peg_._1319, SBML_DOT__peg_._1320, SBML_DOT__peg_._510, SBML_DOT__peg_._970, SBML_DOT__peg_._1626, SBML_DOT__peg_._425, SBML_DOT__peg_._1890, SBML_DOT__peg_._41, SBML_DOT__peg_._50, SBML_DOT__peg_._982, SBML_DOT__peg_._738, SBML_DOT__peg_._318, SBML_DOT__peg_._1004, SBML_DOT__peg_._1478, SBML_DOT__peg_._2156, SBML_DOT__peg_._881, SBML_DOT__peg_._2077, SBML_DOT__peg_._752, SBML_DOT__peg_._753, SBML_DOT__peg_._1689

Subsystem: Transport